Pyrimidine metabolism in an organism or community that the file does not name
Subsystem of Desulfitobacterium_0 (cgj-tang/MAMBO_MCMC_run), a genome-scale metabolic model of an organism or community that the file does not name. It holds 42 reactions and 44 genes.
The model file names no subsystems; reactions are grouped by the subsystem or pathway that their identifiers have in BiGG, VMH, KEGG or MetaCyc, so a group may be only a fragment of its pathway.

1. ATP:CMP phosphotransferase (rxn00364_c0), EC 2.7.4.14, 2.7.4.25
   ATP + CMP + H+ <-> ADP + CDP  (cytosol_0)
   Genes: fig|138119__SBML_DOT)SBML_DOT__peg.2545

2. ATP CDP phosphotransferase (rxn00409_c0), EC 2.7.4.6
   ATP + CDP <-> ADP + CTP  (cytosol_0)
   Genes: fig|138119__SBML_DOT)SBML_DOT__peg.233

3. 2 Deoxyuridine 5 triphosphate oxydized thioredoxin 2 oxidoreductase (rxn05235_c0), EC 1.17.4.2
   CTP + trdrd -> H2O + dCTP + trdox  (cytosol_0)
   Genes: fig|138119__SBML_DOT)SBML_DOT__peg.451

4. ATP dCDP phosphotransferase (rxn01673_c0), EC 2.7.4.6
   ATP + dCDP <-> ADP + dCTP  (cytosol_0)
   Genes: fig|138119__SBML_DOT)SBML_DOT__peg.233

5. dCTP aminohydrolase (dUMP-forming) (rxn05059_c0), EC 3.5.4.30
   2 H2O + dCTP <-> PPi + NH3 + H+ + dUMP  (cytosol_0)
   Genes: fig|138119__SBML_DOT)SBML_DOT__peg.3478

6. ATP dUMP phosphotransferase (rxn01517_c0), EC 2.7.4.4, 2.7.4.9
   ATP + H+ + dUMP <-> ADP + dUDP  (cytosol_0)
   Genes: fig|138119__SBML_DOT)SBML_DOT__peg.3054

7. ATP dUDP phosphotransferase (rxn01678_c0), EC 2.7.4.6
   ATP + dUDP <-> ADP + dUTP  (cytosol_0)
   Genes: fig|138119__SBML_DOT)SBML_DOT__peg.233

8. dUTP nucleotidohydrolase (rxn01519_c0), EC 3.6.1.19, 3.6.1.23
   H2O + dUTP -> PPi + 2 H+ + dUMP  (cytosol_0)
   Genes: (fig|138119__SBML_DOT)SBML_DOT__peg.2814) or ((fig|138119__SBML_DOT)SBML_DOT__peg.4965) or (fig|138119__SBML_DOT)SBML_DOT__peg.4964))

9. 2 Deoxyuridine 5 monophosphate phosphohydrolase (rxn01521_c0), EC 3.1.3.5
   H2O + dUMP -> Phosphate + Deoxyuridine  (cytosol_0)
   Genes: fig|138119__SBML_DOT)SBML_DOT__peg.2027

10. deoxyuridine:orthophosphate 2-deoxy-D-ribosyltransferase (rxn01799_c0), EC 2.4.2.1, 2.4.2.23, 2.4.2.3
   Phosphate + Deoxyuridine <-> Uracil + deoxyribose-1-phosphate  (cytosol_0)
   Genes: (fig|138119__SBML_DOT)SBML_DOT__peg.2600) or (fig|138119__SBML_DOT)SBML_DOT__peg.2599)

11. uracil hydro lyase adding D ribose 5 phosphatepseudouridine 5 phosphate forming (rxn00776_c0), EC 3.2.-.-, 4.2.1.70
   Uracil + ribose-5-phosphate -> H2O + Pseudouridine 5'-phosphate  (cytosol_0)
   Genes: ((fig|138119__SBML_DOT)SBML_DOT__peg.577) and (fig|138119__SBML_DOT)SBML_DOT__peg.2823)) or unknown genes and (fig|138119__SBML_DOT)SBML_DOT__peg.2569) and (fig|138119__SBML_DOT)SBML_DOT__peg.3211) and unknown gene)

12. UMP diphosphate phospho alpha D ribosyltransferase (rxn00711_c0), EC 2.4.2.9
   Uracil + PRPP -> PPi + H+ + UMP  (cytosol_0)
   Genes: ((fig|138119__SBML_DOT)SBML_DOT__peg.3209) or (fig|138119__SBML_DOT)SBML_DOT__peg.5498)) and (fig|138119__SBML_DOT)SBML_DOT__peg.3209)

13. GTP:uridine 5'-phosphotransferase (rxn00713_c0), EC 2.7.1.48
   GTP + Uridine <-> GDP + H+ + UMP  (cytosol_0)
   Genes: fig|138119__SBML_DOT)SBML_DOT__peg.2114

14. ATP UMP phosphotransferase (rxn00119_c0), EC 2.7.4.14, 2.7.4.22, 2.7.4.4
   ATP + H+ + UMP <-> ADP + UDP  (cytosol_0)
   Genes: (fig|138119__SBML_DOT)SBML_DOT__peg.551) or (fig|138119__SBML_DOT)SBML_DOT__peg.3054)

15. ATP:uridine 5'-phosphotransferase (rxn00709_c0), EC 2.7.1.48
   ATP + Uridine <-> ADP + H+ + UMP  (cytosol_0)
   Genes: fig|138119__SBML_DOT)SBML_DOT__peg.2114

16. ITP:uridine 5'-phosphotransferase (rxn00715_c0), EC 2.7.1.48
   ITP + Uridine <-> H+ + IDP + UMP  (cytosol_0)
   Genes: fig|138119__SBML_DOT)SBML_DOT__peg.2114

17. ITP:cytidine 5'-phosphotransferase (rxn00707_c0), EC 2.7.1.48
   ITP + Cytidine <-> CMP + H+ + IDP  (cytosol_0)
   Genes: fig|138119__SBML_DOT)SBML_DOT__peg.2545

18. Uridine phosphate alpha D ribosyltransferase (rxn01366_c0), EC 2.4.2.2, 2.4.2.3
   Phosphate + Uridine <-> Uracil + Ribose 1-phosphate  (cytosol_0)
   Genes: fig|138119__SBML_DOT)SBML_DOT__peg.2599

19. Cytidine:orthophosphate alpha-D-ribosyltransferase (rxn01648_c0), EC 2.4.2.2
   Phosphate + Cytidine <-> Cytosine + Ribose 1-phosphate  (cytosol_0)
   Genes: fig|138119__SBML_DOT)SBML_DOT__peg.2599

20. 5 10 methylenetetrahydrofolate NADPH dUMP C methyltransferase (rxn04464_c0), EC 2.1.1.148
   5-10-Methylenetetrahydrofolate + dUMP + FADH2 -> FAD + H+ + Tetrahydrofolate + dTMP  (cytosol_0)
   Genes: unknown gene

21. ATP:dTMP phosphotransferase (rxn01513_c0), EC 2.7.4.12, 2.7.4.13, 2.7.4.9
   ATP + H+ + dTMP <-> ADP + dTDP  (cytosol_0)
   Genes: fig|138119__SBML_DOT)SBML_DOT__peg.2068

22. ATP dTDP phosphotransferase (rxn01512_c0), EC 2.7.4.6
   ATP + dTDP <-> ADP + TTP  (cytosol_0)
   Genes: fig|138119__SBML_DOT)SBML_DOT__peg.233

23. NADPH oxidized thioredoxin oxidoreductase (rxn05289_c0), EC 1.6.4.5, 1.8.1.9
   NADPH + H+ + trdox <-> NADP + trdrd  (cytosol_0)
   Genes: (fig|138119__SBML_DOT)SBML_DOT__peg.4987) or (fig|138119__SBML_DOT)SBML_DOT__peg.4978) or (fig|138119__SBML_DOT)SBML_DOT__peg.1516)

24. 2 Deoxyuridine 5 triphosphate oxydized thioredoxin 2 oxidoreductase (rxn05236_c0), EC 1.17.4.2
   UTP + trdrd -> H2O + dUTP + trdox  (cytosol_0)
   Genes: fig|138119__SBML_DOT)SBML_DOT__peg.451

25. UTP:ammonia ligase(ADP-forming) (rxn00410_c0), EC 6.3.4.2
   ATP + NH3 + UTP <-> ADP + Phosphate + CTP + 2 H+  (cytosol_0)
   Genes: (fig|138119__SBML_DOT)SBML_DOT__peg.5517) or (fig|138119__SBML_DOT)SBML_DOT__peg.887)

26. ATP dCMP phosphotransferase (rxn01219_c0), EC 2.7.4.14, 2.7.4.25
   ATP + H+ + dCMP <-> ADP + dCDP  (cytosol_0)
   Genes: fig|138119__SBML_DOT)SBML_DOT__peg.2545

27. dCMP aminohydrolase (rxn01217_c0), EC 3.5.4.12
   H2O + H+ + dCMP -> NH3 + dUMP  (cytosol_0)
   Genes: fig|138119__SBML_DOT)SBML_DOT__peg.5497

28. Orotidine 5 phosphate diphosphate phospho alpha D ribosyl transferase (rxn01362_c0), EC 2.4.2.10
   PRPP + Orotate -> PPi + H+ + Orotidylic acid  (cytosol_0)
   Genes: (fig|138119__SBML_DOT)SBML_DOT__peg.3201) or (fig|138119__SBML_DOT)SBML_DOT__peg.4394)

29. orotidine 5 phosphate carboxy lyase UMP forming (rxn00710_c0), EC 4.1.1.23
   H+ + Orotidylic acid -> CO2 + UMP  (cytosol_0)
   Genes: fig|138119__SBML_DOT)SBML_DOT__peg.3202

30. (S)-Dihydroorotate amidohydrolase (rxn01465_c0), EC 3.5.2.3
   H2O + S-Dihydroorotate <-> H+ + N-Carbamoyl-L-aspartate  (cytosol_0)
   Genes: (fig|138119__SBML_DOT)SBML_DOT__peg.4009) or (fig|138119__SBML_DOT)SBML_DOT__peg.2521) or (fig|138119__SBML_DOT)SBML_DOT__peg.3207)

31. GTP:cytidine 5'-phosphotransferase (rxn00369_c0), EC 2.7.1.-, 2.7.1.48
   GTP + Cytidine <-> GDP + CMP + H+  (cytosol_0)
   Genes: fig|138119__SBML_DOT)SBML_DOT__peg.2114

32. P1 P4 bis5 uridyl tetraphosphate uridylohydrolase (rxn00714_c0), EC 3.6.1.17
   H2O + UppppU -> UTP + H+ + UMP  (cytosol_0)
   Genes: fig|138119__SBML_DOT)SBML_DOT__peg.3497

33. UTP L glutamine amido ligase ADP forming (rxn00412_c0), EC 6.3.4.2
   H2O + ATP + L-Glutamine + UTP -> ADP + Phosphate + L-Glutamate + CTP + 2 H+  (cytosol_0)
   Genes: (fig|138119__SBML_DOT)SBML_DOT__peg.5517) or (fig|138119__SBML_DOT)SBML_DOT__peg.887)

34. UTP:cytidine 5'-phosphotransferase (rxn00368_c0), EC 2.7.1.48
   UTP + Cytidine <-> UDP + CMP + H+  (cytosol_0)
   Genes: fig|138119__SBML_DOT)SBML_DOT__peg.2114

35. ATP UDP phosphotransferase (rxn00117_c0), EC 2.7.4.6
   ATP + UDP <-> ADP + UTP  (cytosol_0)
   Genes: fig|138119__SBML_DOT)SBML_DOT__peg.233

36. hydrogen carbonate L glutamine amido ligase ADP forming carbamate phosphorylating (rxn00414_c0), EC 6.3.5.5
   H2O + 2 ATP + L-Glutamine + H2CO3 -> 2 ADP + Phosphate + L-Glutamate + 2 H+ + Carbamoylphosphate  (cytosol_0)
   Genes: ((fig|138119__SBML_DOT)SBML_DOT__peg.2284) or (fig|138119__SBML_DOT)SBML_DOT__peg.3206)) and ((fig|138119__SBML_DOT)SBML_DOT__peg.452) or (fig|138119__SBML_DOT)SBML_DOT__peg.3205) or (fig|138119__SBML_DOT)SBML_DOT__peg.2283))

37. Carbamoyl-phosphate:L-aspartate carbamoyltransferase (rxn01018_c0), EC 2.1.3.2
   L-Aspartate + Carbamoylphosphate -> Phosphate + H+ + N-Carbamoyl-L-aspartate  (cytosol_0)
   Genes: fig|138119__SBML_DOT)SBML_DOT__peg.3208

38. ATP:cytidine 5'-phosphotransferase (rxn00365_c0), EC 2.7.1.-, 2.7.1.213, 2.7.1.48
   ATP + Cytidine <-> ADP + CMP + H+  (cytosol_0)
   Genes: fig|138119__SBML_DOT)SBML_DOT__peg.2114

39. Deoxycytidine aminohydrolase (rxn01800_c0), EC 3.5.4.14, 3.5.4.5
   H2O + H+ + Deoxycytidine -> NH3 + Deoxyuridine  (cytosol_0)
   Genes: (fig|138119__SBML_DOT)SBML_DOT__peg.3478) or ((fig|138119__SBML_DOT)SBML_DOT__peg.2651) or (fig|138119__SBML_DOT)SBML_DOT__peg.681))

40. 5,6-Dihydrouracil amidohydrolase (rxn01626_c0), EC 3.5.2.2
   H2O + Hydrouracil -> H+ + 3-Ureidopropanoate  (cytosol_0)
   Genes: (fig|138119__SBML_DOT)SBML_DOT__peg.2006) or (fig|138119__SBML_DOT)SBML_DOT__peg.4853)

41. Cytidine aminohydrolase (rxn01368_c0), EC 3.5.4.5
   H2O + H+ + Cytidine -> NH3 + Uridine  (cytosol_0)
   Genes: (fig|138119__SBML_DOT)SBML_DOT__peg.3478) or ((fig|138119__SBML_DOT)SBML_DOT__peg.2651) or (fig|138119__SBML_DOT)SBML_DOT__peg.681))

42. 5,6-Dihydrothymine amidohydrolase (rxn02190_c0), EC 3.5.2.2
   H2O + Dihydrothymine -> H+ + 3-Ureidoisobutyrate  (cytosol_0)
   Genes: (fig|138119__SBML_DOT)SBML_DOT__peg.2006) or (fig|138119__SBML_DOT)SBML_DOT__peg.4853)

Genes: fig|138119__SBML_DOT, SBML_DOT__peg.2545, SBML_DOT__peg.233, SBML_DOT__peg.451, SBML_DOT__peg.3202, SBML_DOT__peg.5497, SBML_DOT__peg.3201, SBML_DOT__peg.4394, SBML_DOT__peg.4009, SBML_DOT__peg.2521, SBML_DOT__peg.3207, SBML_DOT__peg.2114, SBML_DOT__peg.577, SBML_DOT__peg.2823, SBML_DOT__peg.2569, SBML_DOT__peg.3211, SBML_DOT__peg.3209, SBML_DOT__peg.5498, SBML_DOT__peg.5517, SBML_DOT__peg.887, SBML_DOT__peg.3208, SBML_DOT__peg.3497, SBML_DOT__peg.2284, SBML_DOT__peg.3206, SBML_DOT__peg.452, SBML_DOT__peg.3205, SBML_DOT__peg.2283, SBML_DOT__peg.3478, SBML_DOT__peg.2599, SBML_DOT__peg.3054, SBML_DOT__peg.2651, SBML_DOT__peg.681, SBML_DOT__peg.2006, SBML_DOT__peg.4853, SBML_DOT__peg.2027, SBML_DOT__peg.551, SBML_DOT__peg.2600, SBML_DOT__peg.2814, SBML_DOT__peg.4965, SBML_DOT__peg.4964, SBML_DOT__peg.2068, SBML_DOT__peg.4987, SBML_DOT__peg.4978, SBML_DOT__peg.1516